# Carbapenem biosynthesis - Shewanella baltica OS223
KEGG pathway sbp00332
Organism: Shewanella baltica OS223 (Prokaryotes > Bacteria > other Gammaproteobacteria > Shewanella)
Derived from the reference map by orthology, which does not show that the pathway is active here.
Class: Metabolism > Biosynthesis of other secondary metabolites

## Reactions
* L-Glutamate => L-Glutamyl 5-phosphate. ATP + L-Glutamate <=> ADP + L-Glutamyl 5-phosphate (R00239, EC 2.7.2.11). Catalysed by glutamate 5-kinase: Sbal223_1037, Sbal223_4237.
* L-Glutamyl 5-phosphate => L-Glutamate 5-semialdehyde. L-Glutamate 5-semialdehyde + Orthophosphate + NADP+ <=> L-Glutamyl 5-phosphate + NADPH + H+ (R03313, EC 1.2.1.41). Catalysed by glutamate-5-semialdehyde dehydrogenase: Sbal223_1038, Sbal223_4238.
